Cardiolipin Biosynthesis CL(12:0/23:0/i-24:0/25:0) (SMP0191638)

Organism: Homo sapiens
Category: Metabolite Pathway / Metabolic

Summary
Cardiolipin (CL) is an important component of the inner mitochondrial membrane where it constitutes about 20% of the total lipid composition. It is essential for the optimal function of numerous enzymes that are involved in mitochondrial energy metabolism (Wikipedia). Cardiolipin biosynthesis occurs mainly in the mitochondria, but there also exists an alternative synthesis route for CDP-diacylglycerol that takes place in the endoplasmic reticulum. This second route may supplement this pathway. All membrane-localized enzymes are coloured dark green in the image. First, dihydroxyacetone phosphate (or glycerone phosphate) from glycolysis is used by the cytosolic enzyme glycerol-3-phosphate dehydrogenase [NAD(+)] to synthesize sn-glycerol 3-phosphate. Second, the mitochondrial outer membrane enzyme glycerol-3-phosphate acyltransferase esterifies an acyl-group to the sn-1 position of sn-glycerol 3-phosphate to form 1-acyl-sn-glycerol 3-phosphate (lysophosphatidic acid or LPA). Third, the enzyme 1-acyl-sn-glycerol-3-phosphate acyltransferase converts LPA into phosphatidic acid (PA or 1,2-diacyl-sn-glycerol 3-phosphate) by esterifying an acyl-group to the sn-2 position of the glycerol backbone. PA is then transferred to the inner mitochondrial membrane to continue cardiolipin synthesis. Fourth, magnesium-dependent phosphatidate cytidylyltransferase catalyzes the conversion of PA into CDP-diacylglycerol. Fifth, CDP-diacylglycerol--glycerol-3-phosphate 3-phosphatidyltransferase synthesizes phosphatidylglycerophosphate (PGP). Sixth, phosphatidylglycerophosphatase and protein-tyrosine phosphatase dephosphorylates PGP to form phosphatidylglycerol (PG). Last, cardiolipin synthase catalyzes the synthesis of cardiolipin by transferring a phosphatidyl group from a second CDP-diacylglycerol to PG. It requires a divalent metal cation cofactor.

References
PMID 16678169, PMID 21173190, PMID 22409430, PMID 18238778, PMID 16460752, PMID 24549054, PMID 7772607, PMID 14702039, PMID 17974005